AGORA2 Helicobacter pylori 98 10: N-glycan degradation
Organism: Helicobacter pylori 98 10
3 reactions and 3 genes.
Reactions are grouped by the subsystem they have in other AGORA2 strains.

1. CMP-N-acetylneuraminate:alpha-N-acetylneuraminyl-2,3-beta-D-galactoside alpha-2,8-N-acetylneuraminyltransferase
   CMP-N-acetyl-beta-neuraminate(2-) + alpha-N-acetylneuraminosyl-(2->3)-beta-D-galactosyl-(1->4)-beta-D-glucosylceramide(1-) ⇌ CMP + GD3 + H+  (cytoplasm)
   Genes: HP9810_RS05775

2. CMP-N-acetylneuraminate:alpha-N-acetylneuraminyl-2,3-beta-D-galactoside alpha-2,8-N-acetylneuraminyltransferase
   alpha-N-Acetylneuraminyl-2,3-beta-D-galactosyl-R + CMP-N-acetyl-beta-neuraminate(2-) ⇌ alpha-N-Acetylneuraminyl-2,8-alpha-N-acetylneuraminyl-2,3-beta-D- galactosyl-R + CMP + H+  (cytoplasm)
   Genes: HP9810_RS05775

3. UDP-alpha-D-galactose:D-galactosyl-(1->4)-beta-D-glucosyl-R 3-beta-galactosyltransferase
   D-Galactosyl-1,4-beta-D-glucosyl-R + UDP-D-galactose(2-) ⇌ D-Galactosyl-1,3-beta-D-galactosyl-1,4-beta-D-glucosyl-R + H+ + UDP  (cytoplasm)
   Genes: WP_001142283.1 or HP9810_RS08220

Genes: HP9810_RS05775, WP_001142283.1, HP9810_RS08220